One subsystem of Path2Models BMID000000142545, a genome-scale metabolic model of Streptococcus pneumoniae serotype 3 (strain OXC141): 1 reaction and 1 gene.
The model assigns no subsystems; reactions are grouped by the KEGG pathway of their KEGG reaction, so a group may be only a fragment of its pathway. Arrows are two-way because the pipeline did not curate directions.

- Dimethylallyl diphosphate + polynucleotide ⇌ diphosphate(3-) + tRNA containing 6-isopentenyladenosine in the intracellular. delta2-isopentenyl-diphosphate:tRNA isopentenyltransferase (EC 2.5.1.75, 2.5.1.8), encoded by SPNOXC_06160. KEGG R01122.

Subsystem: Zeatin biosynthesis